Generated from BioCyc Pathway/Genome Database (AgileBioFoundry/synelcyc): PWY-5723, NONOXIPENT-PWY, PENTOSE-P-PWY, CALVIN-PWY, PHOTOALL-PWY
Organism: an organism or community that the file does not name
4 reactions and 3 genes.

1. 1TRANSKETO-RXN, EC 2.2.1.1
   D-sedoheptulose 7-phosphate + D-glyceraldehyde 3-phosphate <-> D-ribose 5-phosphate + D-xylulose 5-phosphate  (CCO-CYTOSOL)
   Genes: SYNPCC7942_0538

2. D-Ribose-5-phosphate ketol-isomerase, EC 5.3.1.6
   D-ribose 5-phosphate <-> D-ribulose 5-phosphate  (CCO-CYTOSOL)
   Genes: SYNPCC7942_0584

3. D-Ribulose-5-phosphate 3-epimerase, EC 5.1.3.1
   D-ribulose 5-phosphate <-> D-xylulose 5-phosphate  (CCO-CYTOSOL)
   Genes: SYNPCC7942_0604

4. 2TRANSKETO-RXN, EC 2.2.1.1
   D-erythrose 4-phosphate + D-xylulose 5-phosphate <-> beta-D-fructofuranose 6-phosphate + D-glyceraldehyde 3-phosphate  (CCO-CYTOSOL)
   Genes: SYNPCC7942_0538